Alanine, aspartate and glutamate metabolism - Cellulomonas sp. PSBB021
KEGG pathway cez00250
Organism: Cellulomonas sp. PSBB021 (Prokaryotes > Bacteria > Actinomycetota > Cellulomonas)
Projected from a reference pathway through KEGG orthologs, so not all of it need apply to this organism.
Class: Metabolism > Amino acid metabolism

[Reactions]
  Succinate semialdehyde => Succinate. Succinate semialdehyde + NAD+ + H2O <=> Succinate + NADH + H+ (R00713, EC 1.2.1.16). Catalysed by succinate-semialdehyde dehydrogenase / glutarate-semialdehyde dehydrogenase: gabD2 (CBP52_09040), CBP52_11825.
  Succinate semialdehyde => Succinate. Succinate semialdehyde + NADP+ + H2O <=> Succinate + NADPH + H+ (R00714, EC 1.2.1.16, 1.2.1.79). Catalysed by succinate-semialdehyde dehydrogenase / glutarate-semialdehyde dehydrogenase: gabD2, CBP52_11825.
  L-Glutamate <=> Ammonia + 2-Oxoglutarate. L-Glutamate + NAD+ + H2O <=> 2-Oxoglutarate + Ammonia + NADH + H+ (R00243, EC 1.4.1.3). Catalysed by glutamate dehydrogenase (NAD(P)+): CBP52_08215.
  L-Glutamate <=> Ammonia + 2-Oxoglutarate. L-Glutamate + NADP+ + H2O <=> 2-Oxoglutarate + Ammonia + NADPH + H+ (R00248, EC 1.4.1.13, 1.4.1.3, 1.4.1.4). Catalysed by glutamate dehydrogenase (NAD(P)+): CBP52_08215; glutamate dehydrogenase (NADP+): CBP52_10755; glutamate synthase (NADPH) large chain: CBP52_04265; glutamate synthase (NADPH) small chain: gltD (CBP52_01905), gltD (CBP52_04270).
  L-Glutamine + 2-Oxoglutarate => L-Glutamate. 2 L-Glutamate + NADP+ <=> L-Glutamine + 2-Oxoglutarate + NADPH + H+ (R00114, EC 1.4.1.13). Catalysed by glutamate synthase (NADPH) large chain: CBP52_04265; glutamate synthase (NADPH) small chain: gltD.
  L-Glutamate => L-Glutamine. ATP + L-Glutamate + Ammonia <=> ADP + Orthophosphate + L-Glutamine (R00253, EC 6.3.1.2). Catalysed by glutamine synthetase: CBP52_06270, CBP52_06375.
  L-Glutamine => Ammonia + L-Glutamate. L-Glutamine + H2O <=> L-Glutamate + Ammonia (R00256, EC 6.3.5.5). Catalysed by carbamoyl-phosphate synthase large subunit: CBP52_10415, carB (CBP52_04435); carbamoyl-phosphate synthase small subunit: CBP52_04430.
  L-Glutamine => Carbamoyl phosphate. 2 ATP + L-Glutamine + HCO3- + H2O <=> 2 ADP + Orthophosphate + L-Glutamate + Carbamoyl phosphate (R00575, EC 6.3.5.5). Catalysed by carbamoyl-phosphate synthase large subunit: CBP52_10415, carB; carbamoyl-phosphate synthase small subunit: CBP52_04430.
  L-Glutamine => D-Glucosamine 6-phosphate. L-Glutamine + D-Fructose 6-phosphate <=> L-Glutamate + D-Glucosamine 6-phosphate (R00768, EC 2.6.1.16). Catalysed by glutamine---fructose-6-phosphate transaminase (isomerizing): CBP52_09220.
  L-Glutamine => 5-Phosphoribosylamine. 5-Phosphoribosylamine + Diphosphate + L-Glutamate <=> L-Glutamine + 5-Phospho-alpha-D-ribose 1-diphosphate + H2O (R01072, EC 2.4.2.14). Catalysed by amidophosphoribosyltransferase: CBP52_10720.
  (S)-1-Pyrroline-5-carboxylate <=> L-Glutamate. (S)-1-Pyrroline-5-carboxylate + NAD+ + 2 H2O <=> L-Glutamate + NADH + H+ (R00707, EC 1.2.1.88). Catalysed by RHH-type transcriptional regulator, proline utilization regulon repressor / proline dehydrogenase / delta 1-pyrroline-5-carboxylate dehydrogenase: CBP52_05610.
  (S)-1-Pyrroline-5-carboxylate <=> L-Glutamate. (S)-1-Pyrroline-5-carboxylate + NADP+ + 2 H2O <=> L-Glutamate + NADPH + H+ (R00708, EC 1.2.1.88). Catalysed by RHH-type transcriptional regulator, proline utilization regulon repressor / proline dehydrogenase / delta 1-pyrroline-5-carboxylate dehydrogenase: CBP52_05610.
  L-Alanine <=> Pyruvate. L-Alanine + 2-Oxoglutarate <=> Pyruvate + L-Glutamate (R00258, EC 2.6.1.2). Catalysed by alanine-synthesizing transaminase: CBP52_16210.
  Pyruvate => L-Alanine. L-Alanine + NAD+ + H2O <=> Pyruvate + Ammonia + NADH + H+ (R00396, EC 1.4.1.1). Catalysed by alanine dehydrogenase: CBP52_04060.
  L-Aspartate <=> Oxaloacetate. L-Aspartate + 2-Oxoglutarate <=> Oxaloacetate + L-Glutamate (R00355, EC 2.6.1.1). Catalysed by aspartate aminotransferase: CBP52_09680.
  L-Aspartate => Oxaloacetate. L-Aspartate + H2O + Oxygen <=> Oxaloacetate + Ammonia + Hydrogen peroxide (R00357, EC 1.4.3.16). Catalysed by L-aspartate oxidase: CBP52_15900.
  L-Aspartate => N6-(1,2-Dicarboxyethyl)-AMP. GTP + IMP + L-Aspartate <=> GDP + Orthophosphate + N6-(1,2-Dicarboxyethyl)-AMP (R01135, EC 6.3.4.4). Catalysed by adenylosuccinate synthase: CBP52_10915.
  N6-(1,2-Dicarboxyethyl)-AMP => Fumarate. N6-(1,2-Dicarboxyethyl)-AMP <=> Fumarate + AMP (R01083, EC 4.3.2.2). Catalysed by adenylosuccinate lyase: CBP52_13360.
  L-Aspartate => N-Carbamoyl-L-aspartate. Carbamoyl phosphate + L-Aspartate <=> Orthophosphate + N-Carbamoyl-L-aspartate (R01397, EC 2.1.3.2). Catalysed by aspartate carbamoyltransferase catalytic subunit: CBP52_04415.
  L-Aspartate => N-(L-Arginino)succinate. ATP + L-Citrulline + L-Aspartate <=> AMP + Diphosphate + N-(L-Arginino)succinate (R01954, EC 6.3.4.5). Catalysed by argininosuccinate synthase: CBP52_03600.
  N-(L-Arginino)succinate => Fumarate. N-(L-Arginino)succinate <=> Fumarate + L-Arginine (R01086, EC 4.3.2.1). Catalysed by argininosuccinate lyase: CBP52_03605.
